Carotenoid biosynthesis - Mycobacterium tuberculosis F11
KEGG pathway mtf00906
Organism: Mycobacterium tuberculosis F11 (Prokaryotes > Bacteria > Actinomycetota > Mycobacterium)
Genes are placed on KEGG's reference pathway by orthology. The organism may not use every step.
Class: Metabolism > Metabolism of terpenoids and polyketides

[Reactions]
  Geranylgeranyl diphosphate => Prephytoene diphosphate. 2 Geranylgeranyl diphosphate <=> Diphosphate + Prephytoene diphosphate (R02065, EC 2.5.1.32). Catalysed by 15-cis-phytoene synthase: TBFG_13432.
  Prephytoene diphosphate => 15-cis-Phytoene. Prephytoene diphosphate <=> Diphosphate + 15-cis-Phytoene (R04218, EC 2.5.1.32). Catalysed by 15-cis-phytoene synthase: TBFG_13432.
  Prephytoene diphosphate => 15-cis-Phytoene. Prephytoene diphosphate <=> all-trans-Phytoene + Diphosphate (R07270, EC 2.5.1.32). Catalysed by 15-cis-phytoene synthase: TBFG_13432.
